Organism: Bos taurus
Category: Metabolite Pathway / Metabolic
Propagated by homology from SMP0025816

Description:
A triglyceride (TG, triacylglycerol, TAG, or triacylglyceride) is an ester derived from glycerol and three fatty acids. Triglycerides are the main constituents of body fat in humans and other animals, as well as vegetable fat. They are also present in the blood to enable the bidirectional transference of adipose fat and blood glucose from the liver, and are a major component of human skin oils. (Wikipedia) De novo biosynthesis of triglycerides is also known as the phosphatidic acid pathway, and it is mainly associated with the liver and adipose tissue. All membrane-localized enzymes are coloured dark green in the image. First, dihydroxyacetone phosphate (or glycerone phosphate) from glycolysis is used by the cytosolic enzyme glycerol-3-phosphate dehydrogenase [NAD(+)] to synthesize sn-glycerol 3-phosphate. Second, the mitochondrial outer membrane enzyme glycerol-3-phosphate acyltransferase esterifies an acyl-group to the sn-1 position of sn-glycerol 3-phosphate to form 1-acyl-sn-glycerol 3-phosphate (lysophosphatidic acid or LPA). The next three steps are localized to the endoplasmic reticulum membrane. The enzyme 1-acyl-sn-glycerol-3-phosphate acyltransferase converts LPA into phosphatidic acid (1,2-diacyl-sn-glycerol 3-phosphate) by esterifying an acyl-group to the sn-2 position of the glycerol backbone. Next, magnesium-dependent phosphatidate phosphatase catalyzes the conversion of phosphatidic acid into diacylglycerol. Last, the enzyme diacylglycerol O-acyltransferase synthesizes triacylglycerol from diacylglycerol and a fatty acyl-CoA.

Reactions among these elements:
1. Dihydroxyacetone phosphate + NADH => Glycerol 3-phosphate + NAD; enzyme: Glycerol-3-phosphate dehydrogenase [NAD(+)], cytoplasmic (GPD1)
2. Stearidonoyl-CoA + Glycerol 3-phosphate => Coenzyme A + LysoPA(18:4(6Z,9Z,12Z,15Z)/0:0); enzyme: Glycerol-3-phosphate acyltransferase (GNPAT)
3. LysoPA(18:4(6Z,9Z,12Z,15Z)/0:0) + cis-Vaccenoyl-CoA => Coenzyme A + PA(18:4(6Z,9Z,12Z,15Z)/18:1(11Z)); enzyme: 1-Acyl-sn-glycerol-3-phosphate acyltransferase
4. PA(18:4(6Z,9Z,12Z,15Z)/18:1(11Z)) + Water => DG(18:4(6Z,9Z,12Z,15Z)/18:1(11Z)/0:0) + Phosphate; enzyme: Phosphatidate phosphatase
5. DG(18:4(6Z,9Z,12Z,15Z)/18:1(11Z)/0:0) + Clupanodonoyl-CoA => TG(18:4(6Z,9Z,12Z,15Z)/18:1(11Z)/22:5(7Z,10Z,13Z,16Z,19Z)) + Coenzyme A; enzyme: Diacylglycerol O-acyltransferase

Proteins:
Glycerol-3-phosphate dehydrogenase [NAD(+)], cytoplasmic (GPD1, Q5EA88)

Metabolites:
cis-Vaccenoyl-CoA; Clupanodonoyl-CoA; Coenzyme A; DG(18:4(6Z,9Z,12Z,15Z)/18:1(11Z)/0:0); Dihydroxyacetone phosphate; Glycerol 3-phosphate; Hydrogen Ion; LysoPA(18:4(6Z,9Z,12Z,15Z)/0:0); NAD; NADH; PA(18:4(6Z,9Z,12Z,15Z)/18:1(11Z)); Phosphate; Stearidonoyl-CoA; TG(18:4(6Z,9Z,12Z,15Z)/18:1(11Z)/22:5(7Z,10Z,13Z,16Z,19Z)); Water

References:
PMID 16305752, PMID 16276094, PMID 11860120, PMID 19393038, PMID 11827942, PMID 12077321

Pathway: De Novo Triacylglycerol Biosynthesis TG(18:4(6Z,9Z,12Z,15Z)/18:1(11Z)/22:5(7Z,10Z,13Z,16Z,19Z)) (SMP0157989, PW159658)